UMP biosynthesis I in Betaproteobacteria bacterium
Subsystem of Betaproteobacteria_bacterium (AuReMe/HoloInteract), a genome-scale metabolic model of Betaproteobacteria bacterium. It holds 6 reactions and 7 genes.

1. carbamoyl-phosphate synthase large subunit (CARBPSYN-RXN)
   2 ATP + L-glutamine + hydrogencarbonate + H2O -> L-glutamate + carbamoyl phosphate + 2 ADP + phosphate + 2 H+  (cytosol)
   Genes: IPN24_04540

2. aspartate carbamoyltransferase catalytic subunit (ASPCARBTRANS-RXN)
   L-aspartate + carbamoyl phosphate <-> H+ + N-carbamoyl-L-aspartate + phosphate  (cytosol)
   Genes: IPN24_08650

3. dihydroorotase (DIHYDROOROT-RXN)
   (S)-dihydroorotate + H2O <-> H+ + N-carbamoyl-L-aspartate  (cytosol)
   Genes: (IPN24_12495) or (IPN24_08655)

4. quinone-dependent dihydroorotate dehydrogenase (DIHYDROOROTATE-DEHYDROGENASE-RXN)
   an electron-transfer quinone + (S)-dihydroorotate -> an electron-transfer quinol + orotate  (cytosol)
   Genes: IPN24_09590

5. orotate phosphoribosyltransferase (OROPRIBTRANS-RXN)
   orotidine 5'-phosphate + diphosphate <-> 5-phospho-α-D-ribose 1-diphosphate + orotate  (cytosol)
   Genes: IPN24_10785

6. orotidine-5'-phosphate decarboxylase (OROTPDECARB-RXN)
   H+ + orotidine 5'-phosphate -> CO2 + UMP  (cytosol)
   Genes: IPN24_02885

Genes: IPN24_08650, IPN24_04540, IPN24_12495, IPN24_08655, IPN24_09590, IPN24_10785, IPN24_02885